GCA_000011065.1 (dienerlab/2026_strain_course): glycolysis II (from fructose 6-phosphate)
Organism: an organism or community that the file does not name
40 reactions and 16 genes.

1. 2-phospho-D-glycerate hydro-lyase (phosphoenolpyruvate-forming) (rxn00459_c0), EC 4.2.1.11
   2-Phospho-D-glycerate ⇌ H2O + Phosphoenolpyruvate  (cytosol)
   Genes: AE015928_1_4688

2. ATP:pyruvate 2-O-phosphotransferase (rxn00148_c0), EC 2.7.1.40
   H+ + ADP + Phosphoenolpyruvate → Pyruvate + ATP  (cytosol)
   Genes: AE015928_1_2904

3. ATP:pyruvate,water phosphotransferase (rxn00147_c0), EC 2.7.9.2
   Pyruvate + H2O + ATP → 3 H+ + Phosphate + AMP + Phosphoenolpyruvate  (cytosol)

4. GTP:pyruvate 2-O-phosphotransferase (rxn00304_c0), EC 2.7.1.40
   H+ + Phosphoenolpyruvate + GDP → Pyruvate + GTP  (cytosol)
   Genes: AE015928_1_2904

5. CTP:pyruvate 2-O-phosphotransferase (rxn00411_c0), EC 2.7.1.40
   H+ + Phosphoenolpyruvate + CDP → Pyruvate + CTP  (cytosol)
   Genes: AE015928_1_2904

6. CTP:D-fructose-6-phosphate 1-phosphotransferase (rxn00554_c0), EC 2.7.1.11
   CTP + D-fructose-6-phosphate → H+ + CDP + D-fructose-1,6-bisphosphate  (cytosol)
   Genes: AE015928_1_1135 or AE015928_1_2118 or AE015928_1_3441

7. D-Fructose-1,6-bisphosphate 1-phosphohydrolase (rxn00549_c0), EC 3.1.3.11
   H2O + D-fructose-1,6-bisphosphate → Phosphate + D-fructose-6-phosphate  (cytosol)
   Genes: AE015928_1_1263

8. ATP:D-fructose-6-phosphate 1-phosphotransferase (rxn00545_c0), EC 2.7.1.11
   ATP + D-fructose-6-phosphate → H+ + ADP + D-fructose-1,6-bisphosphate  (cytosol)
   Genes: AE015928_1_1135 or AE015928_1_2118 or AE015928_1_3441

9. D-fructose-1,6-bisphosphate D-glyceraldehyde-3-phosphate-lyase (glycerone-phosphate-forming) (rxn00786_c0), EC 4.1.2.13
   D-fructose-1,6-bisphosphate ⇌ Glycerone-phosphate + Glyceraldehyde3-phosphate  (cytosol)
   Genes: AE015928_1_1139 or AE015928_1_1701 or AE015928_1_1734

10. D-glyceraldehyde-3-phosphate aldose-ketose-isomerase (rxn00747_c0), EC 5.3.1.1
   Glyceraldehyde3-phosphate ⇌ Glycerone-phosphate  (cytosol)
   Genes: AE015928_1_4032

11. Sedoheptulose 1,7-bisphosphate D-glyceraldehyde-3-phosphate-lyase (rxn01334_c0), EC 4.1.2.13
   Sedoheptulose 1,7-bisphosphate ⇌ Glycerone-phosphate + D-Erythrose4-phosphate  (cytosol)
   Genes: AE015928_1_1139 or AE015928_1_1701 or AE015928_1_1734

12. D-Fructose 1-phosphate D-glyceraldehyde-3-phosphate-lyase (rxn01870_c0), EC 4.1.2.13
   D-fructose-1-phosphate ⇌ Glycerone-phosphate + D-Glyceraldehyde  (cytosol)
   Genes: AE015928_1_1139 or AE015928_1_1701 or AE015928_1_1734

13. beta-D-fructose-1,6-bisphosphate D-glyceraldehyde-3-phosphate-lyase (glycerone-phosphate-forming) (rxn15116_c0), EC 4.1.2.13
   1,6-di-O-phosphonato-beta-D-fructofuranose ⇌ Glycerone-phosphate + Glyceraldehyde3-phosphate  (cytosol)
   Genes: AE015928_1_1139 or AE015928_1_1701 or AE015928_1_1734

14. D-Glyceraldehyde-3-phosphate:NAD+ oxidoreductase(phosphorylating) (rxn00781_c0), EC 1.2.1.12
   Phosphate + NAD + Glyceraldehyde3-phosphate ⇌ H+ + NADH + 1,3-Bisphospho-D-glycerate  (cytosol)
   Genes: AE015928_1_4375

15. ATP:3-phospho-D-glycerate 1-phosphotransferase (rxn01100_c0), EC 2.7.2.3
   ATP + 3-Phosphoglycerate ⇌ ADP + 1,3-Bisphospho-D-glycerate  (cytosol)
   Genes: AE015928_1_1714

16. 3-phospho-D-glycerate 1,2-phosphomutase (rxn01216_c0), EC 5.4.2.11
   H+ + 1,3-Bisphospho-D-glycerate → DPG  (cytosol)
   Genes: AE015928_1_1138 or AE015928_1_1702

17. 2,3-bisphospho-D-glycerate 2-phosphohydrolase (rxn01104_c0), EC 5.4.2.11
   H2O + DPG → 2 H+ + Phosphate + 3-Phosphoglycerate  (cytosol)
   Genes: AE015928_1_1138 or AE015928_1_1702

18. 2-Phospho-D-glycerate 2,3-phosphomutase (rxn01106_c0), EC 5.4.2.12
   2-Phospho-D-glycerate ⇌ 3-Phosphoglycerate  (cytosol)
   Genes: AE015928_1_1138 or AE015928_1_1702 or AE015928_1_2461 or AE015928_1_3506

19. UTP:D-fructose-6-phosphate 1-phosphotransferase (rxn00556_c0), EC 2.7.1.11
   UTP + D-fructose-6-phosphate → H+ + UDP + D-fructose-1,6-bisphosphate  (cytosol)
   Genes: AE015928_1_1135 or AE015928_1_2118 or AE015928_1_3441

20. ITP:D-fructose-6-phosphate 1-phosphotransferase (rxn00557_c0), EC 2.7.1.11
   ITP + D-fructose-6-phosphate → H+ + IDP + D-fructose-1,6-bisphosphate  (cytosol)
   Genes: AE015928_1_1135 or AE015928_1_2118 or AE015928_1_3441

21. ITP:pyruvate 2-O-phosphotransferase (rxn00517_c0), EC 2.7.1.40
   H+ + Phosphoenolpyruvate + IDP → Pyruvate + ITP  (cytosol)
   Genes: AE015928_1_2904

22. ITP:Sedoheptulose 7-phosphate 1-phosphotransferase (rxn01348_c0), EC 2.7.1.11
   ITP + Sedoheptulose7-phosphate → H+ + IDP + Sedoheptulose 1,7-bisphosphate  (cytosol)
   Genes: AE015928_1_1135 or AE015928_1_2118 or AE015928_1_3441

23. ITP:D-Tagatose 6-phosphate 1-phosphotransferase (rxn02317_c0), EC 2.7.1.11
   ITP + D-Tagatose 6-phosphate → H+ + IDP + D-Tagatose 1,6-biphosphate  (cytosol)
   Genes: AE015928_1_1135 or AE015928_1_2118 or AE015928_1_3441

24. ITP:D-fructose-6-phosphate 1-phosphotransferase (rxn15066_c0), EC 2.7.1.11
   ITP + 6-O-phosphonato-beta-D-fructofuranose → H+ + IDP + 1,6-di-O-phosphonato-beta-D-fructofuranose  (cytosol)
   Genes: AE015928_1_1135 or AE015928_1_2118 or AE015928_1_3441

25. beta-D-Fructose 1,6-bisphosphate 1-phosphohydrolase (rxn15494_c0), EC 3.1.3.11
   H2O + 1,6-di-O-phosphonato-beta-D-fructofuranose → Phosphate + 6-O-phosphonato-beta-D-fructofuranose  (cytosol)
   Genes: AE015928_1_1263

26. CTP:D-fructose-6-phosphate 1-phosphotransferase (rxn15063_c0), EC 2.7.1.11
   CTP + 6-O-phosphonato-beta-D-fructofuranose → H+ + CDP + 1,6-di-O-phosphonato-beta-D-fructofuranose  (cytosol)
   Genes: AE015928_1_1135 or AE015928_1_2118 or AE015928_1_3441

27. Fructose-bisphosphatase (rxn33589_c0), EC 3.1.3.11
   H2O + 1,6-di-O-phosphonato-beta-D-fructofuranose → Phosphate + D-fructose-6-phosphate  (cytosol)
   Genes: AE015928_1_1263

28. UTP:D-fructose-6-phosphate 1-phosphotransferase (rxn15065_c0), EC 2.7.1.11
   UTP + 6-O-phosphonato-beta-D-fructofuranose → H+ + UDP + 1,6-di-O-phosphonato-beta-D-fructofuranose  (cytosol)
   Genes: AE015928_1_1135 or AE015928_1_2118 or AE015928_1_3441

29. ATP:D-fructose-6-phosphate 1-phosphotransferase (rxn15493_c0), EC 2.7.1.11
   ATP + 6-O-phosphonato-beta-D-fructofuranose → H+ + ADP + 1,6-di-O-phosphonato-beta-D-fructofuranose  (cytosol)
   Genes: AE015928_1_1135 or AE015928_1_2118 or AE015928_1_3441

30. CTP:Sedoheptulose 7-phosphate 1-phosphotransferase (rxn01346_c0), EC 2.7.1.11
   CTP + Sedoheptulose7-phosphate → H+ + CDP + Sedoheptulose 1,7-bisphosphate  (cytosol)
   Genes: AE015928_1_1135 or AE015928_1_2118 or AE015928_1_3441

31. CTP:D-Tagatose 6-phosphate 1-phosphotransferase (rxn02315_c0), EC 2.7.1.11
   CTP + D-Tagatose 6-phosphate → H+ + CDP + D-Tagatose 1,6-biphosphate  (cytosol)
   Genes: AE015928_1_1135 or AE015928_1_2118 or AE015928_1_3441

32. UTP:pyruvate 2-O-phosphotransferase (rxn00460_c0), EC 2.7.1.40
   H+ + UDP + Phosphoenolpyruvate → Pyruvate + UTP  (cytosol)
   Genes: AE015928_1_2904

33. UTP:Sedoheptulose 7-phosphate 1-phosphotransferase (rxn01347_c0), EC 2.7.1.11
   UTP + Sedoheptulose7-phosphate → H+ + UDP + Sedoheptulose 1,7-bisphosphate  (cytosol)
   Genes: AE015928_1_1135 or AE015928_1_2118 or AE015928_1_3441

34. UTP:D-Tagatose 6-phosphate 1-phosphotransferase (rxn02316_c0), EC 2.7.1.11
   UTP + D-Tagatose 6-phosphate → H+ + UDP + D-Tagatose 1,6-biphosphate  (cytosol)
   Genes: AE015928_1_1135 or AE015928_1_2118 or AE015928_1_3441

35. dATP:pyruvate 2-O-phosphotransferase (rxn00840_c0), EC 2.7.1.40
   H+ + Phosphoenolpyruvate + dADP → Pyruvate + dATP  (cytosol)
   Genes: AE015928_1_2904

36. dGTP:pyruvate 2-O-phosphotransferase (rxn01354_c0), EC 2.7.1.40
   H+ + Phosphoenolpyruvate + dGDP → Pyruvate + dGTP  (cytosol)
   Genes: AE015928_1_2904

37. NTP:pyruvate O2-phosphotransferase (rxn01667_c0), EC 2.7.1.40
   H+ + Phosphoenolpyruvate + NDP → Pyruvate + NTP  (cytosol)
   Genes: AE015928_1_2904

38. ATP:Sedoheptulose 7-phosphate 1-phosphotransferase (rxn01343_c0), EC 2.7.1.11
   ATP + Sedoheptulose7-phosphate → H+ + ADP + Sedoheptulose 1,7-bisphosphate  (cytosol)
   Genes: AE015928_1_1135 or AE015928_1_2118 or AE015928_1_3441

39. ATP:D-tagatose-6-phosphate 1-phosphotransferase (rxn02314_c0), EC 2.7.1.11
   ATP + D-Tagatose 6-phosphate → H+ + ADP + D-Tagatose 1,6-biphosphate  (cytosol)
   Genes: AE015928_1_1135 or AE015928_1_2118 or AE015928_1_3441

40. 3-Phospho-D-erythronate hydro-lyase (rxn02936_c0), EC 4.2.1.11
   3-Phospho-D-erythronate ⇌ H2O + Phosphoenol-4-deoxy-3-tetrulosonate  (cytosol)
   Genes: AE015928_1_4688

Genes: AE015928_1_2904, AE015928_1_4688, AE015928_1_1135, AE015928_1_2118, AE015928_1_3441, AE015928_1_1263, AE015928_1_4032, AE015928_1_4375, AE015928_1_1139, AE015928_1_1701, AE015928_1_1734, AE015928_1_1714, AE015928_1_1138, AE015928_1_1702, AE015928_1_2461, AE015928_1_3506